AGORA2 Streptococcus agalactiae FSL S3 608: Pyrimidine synthesis
Organism: Streptococcus agalactiae FSL S3 608
22 reactions and 18 genes.

1. Carbamoyl-Phosphate Synthase (Glutamine-Hydrolysing) (CBPS), EC 6.3.5.5
   2 ATP + L-glutamine + H2O + Bicarbonate → 2 ADP + Carbamoyl phosphate + L-glutamate + 2 H+ + phosphate  (cytosol)
   Genes: 1154778.3.1820_1.peg or 1154778.3.1821_4.peg or 1154778.3.1976_4.peg or 1154778.3.1977_1.peg

2. aspartate carbamoyltransferase (ASPCT), EC 2.1.3.2
   L-aspartate + Carbamoyl phosphate → N-Carbamoyl-L-aspartate + H+ + phosphate  (cytosol)
   Genes: 1154778.3.1975_5.peg

3. Dihydroorotase (DHORTS), EC 3.5.2.3
   (S)-dihydroorotate + H2O ⇌ N-Carbamoyl-L-aspartate + H+  (cytosol)
   Genes: 1154778.3.1974_6.peg or 1154778.3.357_6.peg

4. CTP Synthase (Glutamine) (CTPS2), EC 6.3.4.2
   ATP + L-glutamine + H2O + UTP → ADP + CTP + L-glutamate + 2 H+ + phosphate  (cytosol)
   Genes: 1154778.3.513_19.peg

5. Fumarate dependent DHORD (DHORDfum), EC 1.3.98.1
   (S)-dihydroorotate + Fumarate → Orotate + Succinate  (cytosol)
   Genes: 1154778.3.1252_9.peg

6. Orotidine-5-phosphate pyrophosphate phosphoribosyltransferase (OROTPT), EC 2.4.2.10
   Orotate + 5-Phospho-alpha-D-ribose 1-diphosphate → Orotidine 5-phosphate + Diphosphate  (cytosol)
   Genes: 1154778.3.1973_13.peg

7. Orotidine-5-Phosphate Decarboxylase (OMPDC), EC 4.1.1.23
   H+ + Orotidine 5-phosphate → CO2 + UMP  (cytosol)
   Genes: 1154778.3.1972_14.peg

8. Uridine Kinase (ATP:Uridine) (URIK1), EC 2.7.1.213, 2.7.1.48
   ATP + Uridine → ADP + H+ + UMP  (cytosol)
   Genes: SAG0017_RS0106065

9. cytidine kinase (dCTP:Cytidine) (URIK10), EC 2.7.1.48
   Cytidine + dCTP → CMP + dCDP + H+  (cytosol)
   Genes: SAG0017_RS0106065

10. cytidine kinase (dUTP:Cytidine) (URIK11), EC 2.7.1.48
   Cytidine + dUTP → CMP + dUDP + H+  (cytosol)
   Genes: SAG0017_RS0106065

11. cytidine kinase (dATP:Cytidine) (URIK12), EC 2.7.1.48
   Cytidine + dATP → CMP + dADP + H+  (cytosol)
   Genes: SAG0017_RS0106065

12. cytidine kinase (dGTP:Cytidine) (URIK13), EC 2.7.1.48
   Cytidine + dGTP → CMP + dGDP + H+  (cytosol)
   Genes: SAG0017_RS0106065

13. cytidine kinase (dTTP:Cytidine) (URIK14), EC 2.7.1.48
   Cytidine + dTTP → CMP + dTDP + H+  (cytosol)
   Genes: SAG0017_RS0106065

14. uridine kinase (GTP:Uridine) (URIK2), EC 2.7.1.48
   GTP + Uridine → GDP + H+ + UMP  (cytosol)
   Genes: SAG0017_RS0106065

15. uridine kinase (ITP:Uridine) (URIK3), EC 2.7.1.48
   ITP(3-) + Uridine → H+ + IDP(3-) + UMP  (cytosol)
   Genes: SAG0017_RS0106065

16. uridine kinase (UTP:Uridine) (URIK4), EC 2.7.1.48
   Uridine + UTP → H+ + UDP + UMP  (cytosol)
   Genes: SAG0017_RS0106065

17. uridine kinase (dCTP:Uridine) (URIK5), EC 2.7.1.48
   dCTP + Uridine → dCDP + H+ + UMP  (cytosol)
   Genes: SAG0017_RS0106065

18. uridine kinase (dUTP:Uridine) (URIK6), EC 2.7.1.48
   dUTP + Uridine → dUDP + H+ + UMP  (cytosol)
   Genes: SAG0017_RS0106065

19. uridine kinase (dATP:Uridine) (URIK7), EC 2.7.1.48
   dATP + Uridine → dADP + H+ + UMP  (cytosol)
   Genes: SAG0017_RS0106065

20. uridine kinase (dGTP:Uridine) (URIK8), EC 2.7.1.48
   dGTP + Uridine → dGDP + H+ + UMP  (cytosol)
   Genes: SAG0017_RS0106065

21. uridine kinase (dTTP:Uridine) (URIK9), EC 2.7.1.48
   dTTP + Uridine → dTDP + H+ + UMP  (cytosol)
   Genes: SAG0017_RS0106065

22. yUMP synthetase (YUMPS), EC 4.2.1.70
   alpha-D-Ribose 5-phosphate + uracil ⇌ H2O + Pseudouridine 5-phosphate  (cytosol)
   Genes: (SAG0017_RS0101230 and SAG0017_RS0102630) or (unknown gene and SAG0017_RS0104490 and (SAG0017_RS0106185 or SAG0017_RS0100930) and unknown genes and SAG0017_RS0109450)

Genes: 1154778.3.1975_5.peg, 1154778.3.1820_1.peg, 1154778.3.1821_4.peg, 1154778.3.1976_4.peg, 1154778.3.1977_1.peg, 1154778.3.513_19.peg, 1154778.3.1252_9.peg, 1154778.3.1974_6.peg, 1154778.3.357_6.peg, 1154778.3.1972_14.peg, 1154778.3.1973_13.peg, SAG0017_RS0106065, SAG0017_RS0101230, SAG0017_RS0102630, SAG0017_RS0104490, SAG0017_RS0106185, SAG0017_RS0100930, SAG0017_RS0109450